# Ubiquinone and other terpenoid-quinone biosynthesis - Idiomarina sp. PL1-037
KEGG pathway idp00130
Organism: Idiomarina sp. PL1-037 (Prokaryotes > Bacteria > other Gammaproteobacteria > Idiomarina)
Genes are placed on KEGG's reference pathway by orthology. The organism may not use every step.
Class: Metabolism > Metabolism of cofactors and vitamins

## Ubiquinone biosynthesis, prokaryotes, chorismate (+ polyprenyl-PP) => ubiquinol (module M00117, complete in this genome)
1. Chorismate <=> 4-Hydroxybenzoate. 4-Hydroxybenzoate + Pyruvate <=> Chorismate (R01302, EC 4.1.3.40). Catalysed by chorismate lyase: U0358_01475.
2. 4-Hydroxybenzoate + all-trans-Polyprenyl diphosphate => 4-Hydroxy-3-polyprenylbenzoate. all-trans-Polyprenyl diphosphate + 4-Hydroxybenzoate <=> 4-Hydroxy-3-polyprenylbenzoate + Diphosphate (R05000, EC 2.5.1.39). Catalysed by 4-hydroxybenzoate polyprenyltransferase: ubiA (U0358_01470).
3. 4-Hydroxy-3-polyprenylbenzoate => 2-Polyprenylphenol. 2-Polyprenylphenol + CO2 <=> 4-Hydroxy-3-polyprenylbenzoate (R04985, EC 4.1.1.98). Catalysed by 4-hydroxy-3-polyprenylbenzoate decarboxylase: ubiD (U0358_12155); flavin prenyltransferase: U0358_11615.
4. 2-Polyprenylphenol => 2-Polyprenyl-6-hydroxyphenol. 2-Polyprenylphenol + NADPH + H+ + Oxygen <=> 2-Polyprenyl-6-hydroxyphenol + NADP+ + H2O (R08768, EC 1.14.13.240). Catalysed by 2-polyprenylphenol 6-hydroxylase: U0358_10650.
5. 2-Polyprenyl-6-hydroxyphenol => 2-Polyprenyl-6-methoxyphenol. 2-Polyprenyl-6-hydroxyphenol + S-Adenosyl-L-methionine <=> 2-Polyprenyl-6-methoxyphenol + S-Adenosyl-L-homocysteine (R08769, EC 2.1.1.222). Catalysed by 2-polyprenyl-6-hydroxyphenyl methylase / 3-demethylubiquinone-9 3-methyltransferase: ubiG (U0358_07275).
6. 2-Polyprenyl-6-methoxyphenol => 2-Methoxy-6-all-trans-polyprenyl-1,4-benzoquinol. 2-Polyprenyl-6-methoxyphenol + Oxygen <=> 2-Methoxy-6-all-trans-polyprenyl-1,4-benzoquinol + H2O (R12658, EC 1.14.13.-). Catalysed by 2-octaprenyl-6-methoxyphenol hydroxylase: ubiH (U0358_10655).
7. 2-Methoxy-6-all-trans-polyprenyl-1,4-benzoquinol => 5-Methoxy-2-methyl-3-(all-trans-polyprenyl)benzene-1,4-diol. S-Adenosyl-L-methionine + 2-Methoxy-6-all-trans-polyprenyl-1,4-benzoquinol <=> S-Adenosyl-L-homocysteine + 5-Methoxy-2-methyl-3-(all-trans-polyprenyl)benzene-1,4-diol (R09737, EC 2.1.1.201). Catalysed by demethylmenaquinone methyltransferase / 2-methoxy-6-polyprenyl-1,4-benzoquinol methylase: ubiE (U0358_12220).
8. 5-Methoxy-2-methyl-3-(all-trans-polyprenyl)benzene-1,4-diol => 3-Demethylubiquinol. 5-Methoxy-2-methyl-3-(all-trans-polyprenyl)benzene-1,4-diol + Reduced acceptor + Oxygen <=> 3-Demethylubiquinol + Acceptor + H2O (R12067, EC 1.14.99.60). Catalysed by 3-demethoxyubiquinol 3-hydroxylase: U0358_05210.
9. 3-Demethylubiquinol => Ubiquinol. S-Adenosyl-L-methionine + 3-Demethylubiquinol <=> S-Adenosyl-L-homocysteine + Ubiquinol (R12657, EC 2.1.1.64). Catalysed by 2-polyprenyl-6-hydroxyphenyl methylase / 3-demethylubiquinone-9 3-methyltransferase: ubiG.

## Ubiquinone biosynthesis, O2-independent, prokaryotes, chorismate (+ polyprenyl-PP) => ubiquinol (module M00989, complete in this genome)
1. Chorismate <=> 4-Hydroxybenzoate. Reaction R01302 (U0358_01475), as in step 1 of module M00117.
2. 4-Hydroxybenzoate + all-trans-Polyprenyl diphosphate => 4-Hydroxy-3-polyprenylbenzoate. Reaction R05000 (ubiA), as in step 2 of module M00117.
3. 4-Hydroxy-3-polyprenylbenzoate => 2-Polyprenylphenol. Reaction R04985 (ubiD, U0358_11615), as in step 3 of module M00117.
4. 2-Polyprenylphenol => 2-Polyprenyl-6-hydroxyphenol. 2-Polyprenylphenol + Prephenate + Acceptor <=> 2-Polyprenyl-6-hydroxyphenol + Phenylpyruvate + CO2 + Reduced acceptor (R13439, EC 1.97.1.15). Catalysed by 2-(all-trans-polyprenyl)phenol 6-hydroxylase (prephenate) UbiU: U0358_01080; 2-(all-trans-polyprenyl)phenol 6-hydroxylase (prephenate) UbiV: U0358_01085.
5. 2-Polyprenyl-6-hydroxyphenol => 2-Polyprenyl-6-methoxyphenol. Reaction R08769 (ubiG), as in step 5 of module M00117.
6. 2-Polyprenyl-6-methoxyphenol => 2-Methoxy-6-all-trans-polyprenyl-1,4-benzoquinol. 2-Polyprenyl-6-methoxyphenol + Prephenate + Acceptor <=> 2-Methoxy-6-all-trans-polyprenyl-1,4-benzoquinol + Phenylpyruvate + CO2 + Reduced acceptor (R13440, EC 1.97.1.15). Catalysed by 2-(all-trans-polyprenyl)phenol 6-hydroxylase (prephenate) UbiU: U0358_01080; 2-(all-trans-polyprenyl)phenol 6-hydroxylase (prephenate) UbiV: U0358_01085.
7. 2-Methoxy-6-all-trans-polyprenyl-1,4-benzoquinol => 5-Methoxy-2-methyl-3-(all-trans-polyprenyl)benzene-1,4-diol. Reaction R09737 (ubiE), as in step 7 of module M00117.
8. 5-Methoxy-2-methyl-3-(all-trans-polyprenyl)benzene-1,4-diol => 3-Demethylubiquinol. 5-Methoxy-2-methyl-3-(all-trans-polyprenyl)benzene-1,4-diol + Prephenate + Acceptor <=> 3-Demethylubiquinol + Phenylpyruvate + CO2 + Reduced acceptor (R13441, EC 1.97.1.15). Catalysed by 2-(all-trans-polyprenyl)phenol 6-hydroxylase (prephenate) UbiU: U0358_01080; 2-(all-trans-polyprenyl)phenol 6-hydroxylase (prephenate) UbiV: U0358_01085.
9. 3-Demethylubiquinol => Ubiquinol. Reaction R12657 (ubiG), as in step 9 of module M00117.

## Further reactions
* Demethylmenaquinol => Menaquinol. Demethylmenaquinol + S-Adenosyl-L-methionine <=> Menaquinol + S-Adenosyl-L-homocysteine (R09736, EC 2.1.1.163). Catalysed by demethylmenaquinone methyltransferase / 2-methoxy-6-polyprenyl-1,4-benzoquinol methylase: ubiE.
* Phylloquinone => Phylloquinol. Phylloquinone + NADH + H+ <=> Phylloquinol + NAD+ (R03816, EC 1.6.5.2). Catalysed by NAD(P)H dehydrogenase (quinone): U0358_07785.
* Links 2-Polyprenyl-3-methyl-6-methoxy-1,4-benzoquinone and 2-Polyprenyl-3-methyl-5-hydroxy-6-methoxy-1,4-benzoquinone. 2-Polyprenyl-3-methyl-6-methoxy-1,4-benzoquinone + Reduced acceptor + Oxygen <=> 2-Polyprenyl-3-methyl-5-hydroxy-6-methoxy-1,4-benzoquinone + Acceptor + H2O (R08775, EC 1.14.13.-). Catalysed by 3-demethoxyubiquinol 3-hydroxylase: U0358_05210.
* Menaquinone => Menaquinol. Menaquinone + H+ + NADH <=> Menaquinol + NAD+ (R02964, EC 1.6.5.2). Catalysed by NAD(P)H dehydrogenase (quinone): U0358_07785.
* 3-(4-Hydroxyphenyl)pyruvate => Homogentisate. 3-(4-Hydroxyphenyl)pyruvate + Oxygen <=> Homogentisate + CO2 (R02521, EC 1.13.11.27). Catalysed by 4-hydroxyphenylpyruvate dioxygenase: hppD (U0358_06255).
* 2-Polyprenyl-6-methoxyphenol + Oxygen <=> 2-Polyprenyl-6-methoxy-1,4-benzoquinone + H2O (R08773, EC 1.14.13.-). Catalysed by 2-octaprenyl-6-methoxyphenol hydroxylase: ubiH.
* 2-Polyprenyl-6-methoxy-1,4-benzoquinone + S-Adenosyl-L-methionine <=> 2-Polyprenyl-3-methyl-6-methoxy-1,4-benzoquinone + S-Adenosyl-L-homocysteine (R08774). Catalysed by demethylmenaquinone methyltransferase / 2-methoxy-6-polyprenyl-1,4-benzoquinol methylase: ubiE.

## Other genes on the map
* U0358_01075: SCP2 sterol-binding domain-containing protein [K24843]

## Modules complete in this genome
* Ubiquinone biosynthesis, prokaryotes, chorismate (+ polyprenyl-PP) => ubiquinol (M00117)
* Ubiquinone biosynthesis, O2-independent, prokaryotes, chorismate (+ polyprenyl-PP) => ubiquinol (M00989)
